Organism: Escherichia coli 042
Category: Metabolite Pathway / Metabolic
Propagated by homology from SMP0000854

## Description
Beta-D-glucuronosides, D-glucuronate and D-fructuronate can be used as a source of carbon for E.coli. They are imported into E.coli's periplasmic space by membrane-associated protein (UidC/gusC), and are further imported into cytoplasm by hydrogen symporter. Beta-glucuronides undergoes hydrolysis by beta-D-glucuronidase to form D-glucuronate. D-glucuronate is isomerized by D-glucuronate isomerase to form D-fructuronate. D-fructuronate is further reduced to D-mannonate by D-mannonate oxidoreductase. D-mannonate dehydratase dehydrated to yield 2-dehydro-3-deoxy-D-gluconate. At this point, a common enzyme, 2-keto-3-deoxygluconokinase, phosphorylates 2-dehydro-3-deoxy-D-gluconate to yield 2-dehydro-3-deoxy-D-gluconate-6-phosphate. This product is then process by KHG/KDPG aldolase which in turn produces D-Glyceraldehyde 3-phosphate and Pyruvic Acid which then go into their respective sub pathways: glycolysis and pyruvate dehydrogenase. The pathway can also start from 3 other points: a hydrogen ion symporter (gluconate/fructuronate transporter GntP) of D-fructuronate, a hydrogen ion symporter (Hexuronate transporter) of aldehydo-D-galacturonate that spontaneously turns into D-tagaturonate. This compound can also be obtained by the reaction of aldehydo-L-galactonate with a NAD dependent l-galactonate oxidoreductase resulting in the release of NADH, hydrogen ion. Tagaturonate then undergoes an NADH-dependent reduction to D-altronate through an altronate oxidoreductase. D-altronate undergoes dehydration to yield 2-dehydro-3-deoxy-D-gluconate, the third and last point where the reaction can start from a hydrogen symporter of a 2-dehydro-3-deoy-D-gluconate.

## References
PMID 9278503, PMID 16738553, PMID 19429622, PMID 7610040, PMID 3038546, PMID 3525742, PMID 9097039, PMID 8041620, PMID 1624451, PMID 3136164, PMID 1339418, PMID 24861318, PMID 3534890, PMID 8125312, PMID 2103475

Pathway: Hexuronide and Hexuronate Degradation (SMP0449646)